One subsystem of Path2Models BMID000000141371, a genome-scale metabolic model of Nitrosococcus watsoni (strain C-113): 32 reactions and 34 genes.
The model assigns no subsystems; reactions are grouped by the KEGG pathway of their KEGG reaction, so a group may be only a fragment of its pathway. Arrows are two-way because the pipeline did not curate directions.

reaction | equation | compartment | EC | gene rule | PMID
protoheme IX farnesyltransferase | H2O + heme b + Farnesyl diphosphate ⇌ diphosphate(3-) + ferroheme o | intracellular | 2.5.1.- | Nwat_3090 or MetaCyc_GHXU_3141_MONOMER | -
R07412 | ferroheme o ⇌ heme a | intracellular | - | Nwat_3091 | -
L-glutamate:tRNA(Glu) ligase (AMP-forming) | ATP + L-glutamate + tRNA(Glu) ⇌ diphosphate(3-) + AMP + L-glutamyl-tRNA(Glu) | intracellular | 6.1.1.17, 6.1.1.24 | Nwat_0365 or Nwat_2082 or MetaCyc_GHXU_371_MONOMER or MetaCyc_GHXU_2124_MONOMER | -
L-glutamate-semialdehyde: NADP+ oxidoreductase(L-glutamyl-tRNA(Glu)-forming) | H(+) + NADPH + L-glutamyl-tRNA(Glu) ⇌ (S)-4-amino-5-oxopentanoic acid zwitterion + NADP(+) + tRNA(Glu) | intracellular | 1.2.1.70 | Nwat_2580 or MetaCyc_GHXU_2629_MONOMER | -
(S)-4-Amino-5-oxopentanoate 4,5-aminomutase | 5-aminolevulinate ⇌ (S)-4-amino-5-oxopentanoic acid zwitterion | intracellular | 5.4.3.8 | Nwat_2495 or MetaCyc_GHXU_2542_MONOMER | -
magnesium-protoporphyrin-IX 13-monomethyl ester,NADPH:oxygen oxidoreductase (hydroxylating) | H2O + NADP(+) + 131-hydroxy-magnesium-protoporphyrin IX 13-monomethyl ester ⇌ H(+) + dioxygen + NADPH + magnesium-protoporphyrin IX 13-monomethyl ester | intracellular | 1.14.13.81 | - | -
S-adenosyl-L-methionine:magnesium-protoporphyrin-IX O-methyltransferase | S-adenosyl-L-homocysteine + magnesium-protoporphyrin IX 13-monomethyl ester ⇌ S-adenosyl-L-methionine + Mg-protoporphyrin | intracellular | 2.1.1.11 | - | -
coproporphyrinogen-III:S-adenosyl-L-methionine oxidoreductase(decarboxylating) | 2 CO(2) + 2 5'-deoxyadenosine + protoporphyrinogen(2-) + 2 L-methionine zwitterion ⇌ 2 S-adenosyl-L-methionine + coproporphyrinogen III(4-) | intracellular | 1.3.99.22 | Nwat_0689 or Nwat_0264 or MetaCyc_GHXU_701_MONOMER | -
S-adenosyl-L-methionine:uroporphyrin-III C-methyltransferase | H(+) + 2 S-adenosyl-L-homocysteine + dihydrosirohydrochlorin ⇌ 2 S-adenosyl-L-methionine + uroporphyrinogen III(8-) | intracellular | 2.1.1.107 | Nwat_2245 or Nwat_2586 | -
Uroporphyrinogen-III carboxy-lyase | 4 H(+) + uroporphyrinogen III(8-) ⇌ 4 CO(2) + coproporphyrinogen III(4-) | intracellular | 4.1.1.37 | Nwat_3065 or MetaCyc_GHXU_3115_MONOMER | -
Coproporphyrinogen:oxygen oxidoreductase(decarboxylating) | 2 H(+) + dioxygen + coproporphyrinogen III(4-) ⇌ 2 CO(2) + 2 H2O + protoporphyrinogen(2-) | intracellular | 1.3.3.3 | Nwat_0264 or Nwat_0689 or MetaCyc_GHXU_270_MONOMER | -
Uroporphyrinogen I carboxy-lyase | 4 H(+) + uroporphyrinogen I ⇌ 4 CO(2) + coproporphyrinogen I | intracellular | 4.1.1.37 | Nwat_3065 or MetaCyc_GHXU_3115_MONOMER | -
protoporphyrinogen-IX:oxygen oxidoreductase | 3 hydrogen peroxide + Protoporphyrin ⇌ protoporphyrinogen(2-) + 3 dioxygen | intracellular | 1.3.3.4 | - | -
Fe(II):oxygen oxidoreductase | 4 H(+) + 4 Fe(2+) + dioxygen ⇌ 4 Fe(3+) + 2 H2O | intracellular | 1.16.3.1 | MetaCyc_GHXU_513_MONOMER | -
magnesium-protoporphyrin-IX 13-monomethyl ester,NADPH:oxygen oxidoreductase (hydroxylating) | 2 H2O + NADP(+) + 131-oxo-magnesium-protoporphyrin IX 13-monomethyl ester ⇌ H(+) + dioxygen + NADPH + 131-hydroxy-magnesium-protoporphyrin IX 13-monomethyl ester | intracellular | 1.14.13.81 | - | -
magnesium-protoporphyrin-IX 13-monomethyl ester,NADPH:oxygen oxidoreductase (hydroxylating) | 2 H2O + NADP(+) + divinyl protochlorophyllide a ⇌ H(+) + dioxygen + NADPH + 131-oxo-magnesium-protoporphyrin IX 13-monomethyl ester | intracellular | 1.14.13.81 | - | -
Bilirubin:oxygen oxidoreductase | 2 H2O + 2 biliverdin(2-) ⇌ dioxygen + 2 bilirubin(2-) | intracellular | 1.3.3.5 | MetaCyc_GHXU_3034_MONOMER | -
Hydroxymethylbilane hydro-lyase(cyclizing) | H2O + uroporphyrinogen III(8-) ⇌ preuroporphyrinogen(8-) | intracellular | 4.2.1.75 | Nwat_2587 | -
porphobilinogen:(4-[2-carboxyethyl]-3-[carboxymethyl]pyrrol-2-yl)methyltransferase (hydrolysing) | H2O + 4 porphobilinogen(1-) ⇌ 4 NH4(+) + preuroporphyrinogen(8-) | intracellular | 2.5.1.61, 4.2.1.24, 4.3.1.8 | Nwat_2588 | -
Magnesium-protoporphyrin IX chelatase | H2O + ATP + Mg(2+) + Protoporphyrin ⇌ 3 H(+) + ADP + phosphate + Mg-protoporphyrin | intracellular | 6.6.1.1 | MetaCyc_GHXU_1837_MONOMER | -
Chlorophyllide-a:NADP+ 7,8-oxidoreductase | H(+) + NADPH + monovinyl protochlorophyllide a ⇌ NADP(+) + chlorophyllide a | intracellular | 1.3.1.33 | - | -
ATP-dependent ferredoxin:protochlorophyllide-a 7,8-oxidoreductase | reduced ferredoxin + 2 ATP + chlorophyllide a ⇌ oxidized ferredoxin + 2 ADP + 2 phosphate + monovinyl protochlorophyllide a | intracellular | 1.3.7.7 | - | -
chlorophyllide-a:NADP+ oxidoreductase | H(+) + NADPH + divinyl protochlorophyllide a ⇌ NADP(+) + monovinyl protochlorophyllide a | intracellular | 1.3.1.33, 1.3.1.75 | - | -
protoheme ferro-lyase (protoporphyrin-forming) | 2 H(+) + heme b ⇌ Fe(2+) + Protoporphyrin | intracellular | 4.99.1.1 | Nwat_1590 or MetaCyc_GHXU_1625_MONOMER | -
S-Adenosyl-L-methionine:uroporphyrin-III C-methyltransferase | H(+) + 2 H(+) + siroheme ⇌ Fe(2+) + sirohydrochlorin | intracellular | 4.99.1.4 | Nwat_2245 | -
S-Adenosyl-L-methionine:uroporphyrin-III C-methyltransferase | H(+) + NADH(2-) + sirohydrochlorin ⇌ NAD(+) + dihydrosirohydrochlorin | intracellular | 1.3.1.76, 2.1.1.107 | Nwat_2245 | -
5-aminolevulinate hydro-lyase (adding 5-aminolevulinate and cyclizing; porphobilinogen-forming) | H(+) + 2 H2O + porphobilinogen(1-) ⇌ 2 5-aminolevulinate | intracellular | 4.2.1.24 | Nwat_0545 or MetaCyc_GHXU_555_MONOMER | -
ATP:cob(I)yrinic acid-a,c-diamide Cobeta-adenosyltransferase | H(+) + ATP + Cob(I)yrinate a,c diamide ⇌ adenosylcob(III)yrinate a,c-diamide + triphosphate(4-) | intracellular | 2.5.1.17 | Nwat_2241 | -
ATP:cobinamide Cobeta-adenosyltransferase | H(+) + cob(I)inamide + ATP ⇌ triphosphate(4-) + adenosylcobinamide | intracellular | 2.5.1.17 | Nwat_2241 or MetaCyc_GHXU_2288_MONOMER | -
ATP:cob(I)alamin Co-beta-adenosyltransferase | H(+) + ATP + cob(I)alamin ⇌ triphosphate(4-) + adenosylcobalamin | intracellular | 2.5.1.17 | MetaCyc_GHXU_2288_MONOMER | -
R05224 | 2 H2O + 2 ATP + 2 L-glutamine zwitterion + hydrogenobyrinate ⇌ 2 H(+) + 2 ADP + 2 L-glutamate + 2 phosphate + hydrogenobyrinate a,c-diamide | intracellular | 6.3.5.9 | MetaCyc_GHXU_3231_MONOMER or MetaCyc_GHXU_952_MONOMER or MetaCyc_GHXU_3189_MONOMER | -
R04594 | alpha-ribazole + phosphate ⇌ alpha-ribazole 5'-phosphate(2-) + H2O | intracellular | 3.1.3.73 | MetaCyc_GHXU_1762_MONOMER | -

Genes: Nwat_0689, Nwat_0264, MetaCyc_GHXU_701_MONOMER, MetaCyc_GHXU_270_MONOMER, Nwat_3090, MetaCyc_GHXU_3141_MONOMER, Nwat_1590, MetaCyc_GHXU_1625_MONOMER, Nwat_3065, MetaCyc_GHXU_3115_MONOMER, Nwat_2587, Nwat_2245, Nwat_2586, Nwat_2588, Nwat_0545, MetaCyc_GHXU_555_MONOMER, Nwat_2495, MetaCyc_GHXU_2542_MONOMER, Nwat_2580, MetaCyc_GHXU_2629_MONOMER, Nwat_0365, Nwat_2082, MetaCyc_GHXU_371_MONOMER, MetaCyc_GHXU_2124_MONOMER, Nwat_2241, MetaCyc_GHXU_2288_MONOMER, Nwat_3091, MetaCyc_GHXU_513_MONOMER, MetaCyc_GHXU_3231_MONOMER, MetaCyc_GHXU_952_MONOMER, MetaCyc_GHXU_3189_MONOMER, MetaCyc_GHXU_3034_MONOMER, MetaCyc_GHXU_1837_MONOMER, MetaCyc_GHXU_1762_MONOMER

Subsystem: Porphyrin and chlorophyll metabolism